A KEGG organism pathway
Organism: Yersinia pestis Harbin 35 (biovar Medievalis) (Prokaryotes > Bacteria > Enterobacteria > Yersinia)
The steps and any description are KEGG's general ones. This genome's genes are matched to them by orthology.

Reaction sequence 1 (genes listed for only part of it):
(1) Glycine + NAD+ => ADP-5-ethyl-4-methylthiazole-2-carboxylate. Reaction R12026. No gene is listed for this step.
(2) ADP-5-ethyl-4-methylthiazole-2-carboxylate => 2-(2-Carboxy-4-methylthiazol-5-yl)ethyl phosphate. Reaction R10711. No gene is listed for this step.
(3) New starting compound: Aminoimidazole ribotide => 4-Amino-2-methyl-5-(phosphooxymethyl)pyrimidine. Aminoimidazole ribotide + S-Adenosyl-L-methionine <=> 4-Amino-2-methyl-5-(phosphooxymethyl)pyrimidine + 5'-Deoxyadenosine + L-Methionine + Formate + CO (R03472, EC 4.1.99.17). Catalysed by phosphomethylpyrimidine synthase: thiC (YPC_0514).
(4) 4-Amino-2-methyl-5-(phosphooxymethyl)pyrimidine => 4-Amino-5-hydroxymethyl-2-methylpyrimidine diphosphate. ATP + 4-Amino-2-methyl-5-(phosphooxymethyl)pyrimidine <=> ADP + 4-Amino-5-hydroxymethyl-2-methylpyrimidine diphosphate (R04509, EC 2.7.4.7). Catalysed by hydroxymethylpyrimidine/phosphomethylpyrimidine kinase: thiD (YPC_1261).
(5) 4-Amino-5-hydroxymethyl-2-methylpyrimidine diphosphate + 2-(2-Carboxy-4-methylthiazol-5-yl)ethyl phosphate => Thiamin monophosphate. Reaction R10712. No gene is listed for this step.
(6) Thiamin monophosphate => Thiamin diphosphate. ATP + Thiamin monophosphate <=> ADP + Thiamin diphosphate (R00617, EC 2.7.4.16). Catalysed by thiamine-monophosphate kinase: thiL (YPC_3466).

Further reactions:
Adenylyl-[sulfur-carrier protein] => Thiocarboxy-[sulfur-carrier protein]. [Enzyme]-S-sulfanylcysteine + Adenylyl-[sulfur-carrier protein] + Reduced acceptor <=> AMP + Thiocarboxy-[sulfur-carrier protein] + [Enzyme]-cysteine + Acceptor (R07461, EC 2.8.1.4). Catalysed by tRNA uracil 4-sulfurtransferase: thiI (YPC_3458).
Thiamin monophosphate => Thiamine. Thiamin monophosphate + H2O <=> Thiamine + Orthophosphate (R02135, EC 3.1.3.1, 3.1.3.100). Catalysed by alkaline phosphatase: phoA (YPC_1922); ribosome biogenesis GTPase / thiamine phosphate phosphatase: rsgA (YPC_0637).
4-Amino-5-hydroxymethyl-2-methylpyrimidine => 4-Amino-2-methyl-5-(phosphooxymethyl)pyrimidine. ATP + 4-Amino-5-hydroxymethyl-2-methylpyrimidine <=> ADP + 4-Amino-2-methyl-5-(phosphooxymethyl)pyrimidine (R03471, EC 2.7.1.49). Catalysed by hydroxymethylpyrimidine/phosphomethylpyrimidine kinase: thiD.
Thiamin diphosphate => Thiamin monophosphate. Thiamin diphosphate + H2O <=> Thiamin monophosphate + Orthophosphate (R00615, EC 3.6.1.-). Catalysed by ribosome biogenesis GTPase / thiamine phosphate phosphatase: rsgA.
Thiamin diphosphate => Thiamin triphosphate. Thiamin diphosphate + ADP <=> Thiamin triphosphate + AMP (R11319, EC 2.7.4.3). Catalysed by adenylate kinase: adk (YPC_3398).
Thiamine => Thiamin monophosphate. ATP + Thiamine <=> ADP + Thiamin monophosphate (R02134, EC 2.7.1.89). Catalysed by thiamine kinase: YPC_1714.
D-Glyceraldehyde 3-phosphate + Pyruvate => 1-Deoxy-D-xylulose 5-phosphate. Pyruvate + D-Glyceraldehyde 3-phosphate <=> 1-Deoxy-D-xylulose 5-phosphate + CO2 (R05636, EC 2.2.1.7). Catalysed by 1-deoxy-D-xylulose-5-phosphate synthase: dxs (YPC_3462).
[Enzyme]-cysteine + L-Cysteine => [Enzyme]-S-sulfanylcysteine. [Enzyme]-cysteine + L-Cysteine <=> [Enzyme]-S-sulfanylcysteine + L-Alanine (R07460, EC 2.8.1.7). Catalysed by cysteine desulfurase: iscS (YPC_3092), YPC_2174.

The pathway described above: Thiamine metabolism - Yersinia pestis Harbin 35 (biovar Medievalis)
KEGG pathway yph00730
Class: Metabolism > Metabolism of cofactors and vitamins
